One subsystem of Lactobacillus curvatus strain RI-193 (Tjmoutinho/Lactobacillus), a genome-scale metabolic model of Latilactobacillus curvatus: 5 reactions and 5 genes.
The model file names no subsystems; reactions are grouped by the subsystem or pathway that their identifiers have in BiGG, VMH, KEGG or MetaCyc, so a group may be only a fragment of its pathway.

reaction | equation | compartment | EC | gene rule | PMID
(R)-Glycerate:NAD+ oxidoreductase | NAD + Glycerate <=> NADH + H+ + Tartronate semialdehyde | cytosol | 1.1.1.60 | (28038__SBML_DOT#SBML_DOT__peg_._1140 or 28038__SBML_DOT#SBML_DOT__peg_._1141) or (28038__SBML_DOT#SBML_DOT__peg_._1140 or 28038__SBML_DOT#SBML_DOT__peg_._1141) | -
(R)-Glycerate:NADP+ oxidoreductase | NADP + Glycerate <=> NADPH + H+ + Tartronate semialdehyde | cytosol | 1.1.1.60 | (28038__SBML_DOT#SBML_DOT__peg_._1140 or 28038__SBML_DOT#SBML_DOT__peg_._1141) or (28038__SBML_DOT#SBML_DOT__peg_._1140 or 28038__SBML_DOT#SBML_DOT__peg_._1141) | -
glycine synthase | NAD + Glycine + Tetrahydrofolate <=> NADH + CO2 + NH3 + 5-10-Methylenetetrahydrofolate | cytosol | 1.4.4.2, 1.8.1.4, 2.1.2.10 | 28038__SBML_DOT#SBML_DOT__peg_._61 | -
2-Phosphoglycolate phosphohydrolase | H2O + 2-Phosphoglycolate => Phosphate + Glycolate | cytosol | 3.1.3.18 | 28038__SBML_DOT#SBML_DOT__peg_._495 | -
hydroxypyruvate carboxy-lyase (glycolaldehyde-forming) | H+ + Hydroxypyruvate <=> CO2 + Glycolaldehyde | cytosol | 4.1.1.40 | 28038__SBML_DOT#SBML_DOT__peg_._1679 | -

Genes: 28038__SBML_DOT#SBML_DOT__peg_._1140, 28038__SBML_DOT#SBML_DOT__peg_._1141, 28038__SBML_DOT#SBML_DOT__peg_._61, 28038__SBML_DOT#SBML_DOT__peg_._495, 28038__SBML_DOT#SBML_DOT__peg_._1679

Subsystem: Glyoxylate and dicarboxylate metabolism